Streptococcus pyogenes MGAS6180 SEED model (ModelSEED/ProjectNotebooks), a genome-scale metabolic model of Streptococcus pyogenes MGAS6180: subsystems with one or two reactions

Inositol catabolism
1. myo-Inositol 4-phosphate phosphahydrolase (rxn00882), EC 3.1.3.25
   H2O + Inositol 4-phosphate -> Phosphate + H+ + L-Inositol  (cytosol)
   Genes: peg.1314
2. 1D-myo-Inositol 3-phosphate phosphahydrolase (rxn00883), EC 3.1.3.25
   H2O + Inositol 3-phosphate -> Phosphate + H+ + L-Inositol  (cytosol)
   Genes: peg.1314

Teichoic and lipoteichoic acids biosynthesis
1. Undecaprenyl-diphosphate phosphohydrolase (rxn03901), EC 3.6.1.27
   H2O + Bactoprenyl diphosphate -> Phosphate + H+ + Undecaprenylphosphate  (cytosol)
   Genes: peg.376

Pyruvate Alanine Serine Interconversions
1. L-serine ammonia-lyase (rxn00165), EC 4.3.1.17
   L-Serine -> NH3 + Pyruvate  (cytosol)
   Genes: peg.891 and peg.892

Alanine biosynthesis
1. L-Valine:2-oxoglutarate aminotransferase (rxn00903), EC 2.6.1.6
   2-Oxoglutarate + L-Valine <-> L-Glutamate + 3-Methyl-2-oxobutanoate  (cytosol)
   Genes: peg.1077
2. L-Alanine racemase (rxn00283), EC 5.1.1.1
   L-Alanine <-> D-Alanine  (cytosol)
   Genes: peg.34

Acetoin, butanediol metabolism
1. (R,R)-Butane-2,3-diol:NAD+ oxidoreductase (rxn02112), EC 1.1.1.4
   NAD + BDOH <-> NADH + H+ + ACTN  (cytosol)
   Genes: peg.853
2. Acetoin:NAD+ oxidoreductase (rxn01685), EC 1.1.1.5
   NAD + ACTN <-> NADH + H+ + DTYL  (cytosol)
   Genes: peg.853

Isoleucine degradation
1. L-Isoleucine:2-oxoglutarate aminotransferase (rxn01575), EC 2.6.1.42
   2-Oxoglutarate + L-Isoleucine <-> L-Glutamate + 3MOP  (cytosol)
   Genes: peg.1077
2. Propanoyl-CoA:acetyl-CoA C-acyltransferase (rxn00676), EC 2.3.1.16
   Acetyl-CoA + Propionyl-CoA <-> CoA + 2-Methylacetoacetyl-CoA  (cytosol)
   Genes: (peg.1766) or (peg.210) or (peg.658)

Methicillin resistance in Staphylococci
1. UDP-N-acetylmuramoyl-L-alanyl-D-glutamate:meso-2,6- (rxn02011), EC 6.3.2.13
   ATP + meso-2,6-Diaminopimelate + UDP-N-acetylmuramoyl-L-alanyl-D-glutamate -> ADP + Phosphate + H+ + UDP-N-acetylmuramoyl-L-alanyl-D-gamma-glutamyl-meso-2-6-diaminopimelate  (cytosol)
   Genes: peg.457

Riboflavin, FMN and FAD metabolism
1. ATP:riboflavin 5'-phosphotransferase (rxn00392), EC 2.7.1.26
   ATP + Riboflavin <-> ADP + FMN  (cytosol)
   Genes: peg.1317
2. ATP:FMN adenylyltransferase (rxn00122), EC 2.7.7.2
   ATP + FMN -> PPi + FAD  (cytosol)
   Genes: peg.1317

D-ribose utilization
1. D-Ribose-5-phosphate ketol-isomerase (rxn00777), EC 5.3.1.6
   ribose-5-phosphate <-> D-Ribulose5-phosphate  (cytosol)
   Genes: peg.1059

Carotenoids
1. Dimethylallyl-diphosphate:isopentenyl-diphosphate (rxn01213), EC 2.5.1.1
   Isopentenyldiphosphate + DMAPP -> PPi + Geranyldiphosphate  (cytosol)
   Genes: peg.1551
2. Geranyl-diphosphate:isopentenyl-diphosphate geranyltrans-transferase (rxn01466), EC 2.5.1.1
   Isopentenyldiphosphate + Geranyldiphosphate -> PPi + Farnesyldiphosphate  (cytosol)
   Genes: peg.1551

Fermentations: Lactate
1. (R)-Lactate:NAD+ oxidoreductase (rxn00500), EC 1.1.1.28
   NAD + D-Lactate <-> NADH + Pyruvate + H+  (cytosol)
   Genes: peg.1247
2. (S)-Lactate:NAD+ oxidoreductase (rxn00499), EC 1.1.1.27
   NAD + L-Lactate <-> NADH + Pyruvate + H+  (cytosol)
   Genes: peg.1231

CMP-N-acetylneuraminate Biosynthesis
1. ATP:N-acyl-D-mannosamine 6-phosphotransferase (rxn01951), EC 2.7.1.60
   ATP + N-Acetyl-D-mannosamine <-> ADP + N-Acetylmannosamine 6-phosphate  (cytosol)
   Genes: (peg.1733) or (peg.305)

D-Tagatose and Galactitol Utilization
1. ATP:D-tagatose-6-phosphate 1-phosphotransferase (rxn02314), EC 2.7.1.11
   ATP + D-Tagatose 6-phosphate <-> ADP + D-Tagatose 1,6-biphosphate  (cytosol)
   Genes: (peg.1027) or (peg.1345) or (peg.1820) or (peg.341)

Nudix proteins (nucleoside triphosphate hydrolases)
1. dUTP nucleotidohydrolase (rxn01519), EC 3.6.1.19
   H2O + dUTP -> PPi + dUMP  (cytosol)
   Genes: peg.286

Fructose utilization
1. ATP:D-fructose-1-phosphate 6-phosphotransferase (rxn01492), EC 2.7.1.56
   ATP + D-fructose-1-phosphate <-> ADP + D-fructose-1,6-bisphosphate  (cytosol)
   Genes: (peg.1027) or (peg.1820) or (peg.341)

Mannose Metabolism
1. D-Mannose-6-phosphate ketol-isomerase (rxn00559), EC 5.3.1.8
   D-mannose-6-phosphate <-> D-fructose-6-phosphate  (cytosol)
   Genes: peg.37

Threonine anaerobic catabolism gene cluster
1. ATP:acetate phosphotransferase (rxn00985), EC 2.7.2.1
   ATP + H+ + Propionate <-> ADP + Propionyl phosphate  (cytosol)
   Genes: (peg.1722) or (peg.185)
2. Acetyl-CoA:formate C-acetyltransferase (rxn04794), EC 2.3.1.54
   CoA + 2-Oxobutyrate <-> Formate + Propionyl-CoA  (cytosol)
   Genes: (peg.545) or (peg.69)

One-carbon metabolism by tetrahydropterines
1. 5-Formiminotetrahydrofolate ammonia-lyase (cyclizing) (rxn01654), EC 4.3.1.4
   2 H+ + 5-Formiminotetrahydrofolate <-> NH3 + 5-10-Methenyltetrahydrofolate  (cytosol)
   Genes: peg.676

TCA Cycle
1. Citrate oxaloacetate-lyase ((pro-3S)-CH2COO- -->acetate) (rxn00265), EC 4.1.3.6
   Citrate <-> Acetate + Oxaloacetate  (cytosol)
   Genes: peg.1263 and peg.1264

Di-Inositol-Phosphate biosynthesis
1. myo-Inositol 1-phosphate phosphahydrolase (rxn00881), EC 3.1.3.25
   H2O + Inositol 1-phosphate -> Phosphate + H+ + L-Inositol  (cytosol)
   Genes: peg.1314

Polyamine Metabolism
1. Methylthioadenosine methylthioribohydrolase (rxn01021), EC 3.2.2.9
   H2O + 5-Methylthioadenosine <-> Adenine + 5-Methylthio-D-ribose  (cytosol)
   Genes: peg.592

Methylglyoxal Metabolism
1. (R)-S-Lactoylglutathione methylglyoxal-lyase (isomerizing) (rxn01834), EC 4.4.1.5
   (R)-S-Lactoylglutathione <-> GSH + 2-Oxopropanal  (cytosol)
   Genes: peg.647
2. S-(2-Hydroxyacyl)glutathione hydrolase (rxn01274), EC 3.1.2.6
   H2O + (R)-S-Lactoylglutathione -> GSH + H+ + D-Lactate  (cytosol)
   Genes: peg.852

Arginine and Ornithine Degradation
1. L-Arginine iminohydrolase (rxn00395), EC 3.5.3.6
   H2O + L-Arginine -> NH3 + Citrulline  (cytosol)
   Genes: peg.1594

Leucine Degradation and HMG-CoA Metabolism
1. L-Leucine:2-oxoglutarate aminotransferase (rxn00806), EC 2.6.1.6
   2-Oxoglutarate + L-Leucine <-> L-Glutamate + 4MOP  (cytosol)
   Genes: peg.1077

Glycerolipid and Glycerophospholipid Metabolism in Bacteria
1. ATP:(R)-glycerate 3-phosphotransferase (rxn01102), EC 2.7.1.31
   ATP + Glycerate <-> ADP + 3-Phosphoglycerate  (cytosol)
   Genes: peg.324
2. Glycerol:NAD+ oxidoreductase (rxn00763), EC 1.1.1.1
   NAD + Glycerol <-> NADH + H+ + D-Glyceraldehyde  (cytosol)
   Genes: peg.132 and peg.133

Butanol Biosynthesis
1. Acetyl-CoA:formate C-acetyltransferase (rxn00157), EC 2.3.1.54
   Acetyl-CoA + Formate <-> CoA + Pyruvate  (cytosol)
   Genes: (peg.545) or (peg.69)

Arginine Biosynthesis
1. Carbamoyl-phosphate:L-ornithine carbamoyltransferase (rxn01019), EC 2.1.3.3
   Ornithine + Carbamoylphosphate -> Phosphate + 2 H+ + Citrulline  (cytosol)
   Genes: peg.1592

Ubiquinone Biosynthesis
1. rxn03397, EC 2.1.1.-
   S-Adenosyl-L-methionine + 2-Octaprenyl-6-methoxy-1,4-benzoquinone -> S-Adenosyl-homocysteine + H+ + 2-Octaprenyl-3-methyl-6-methoxy-1,4-benzoquinone  (cytosol)
   Genes: peg.1724

Trehalose Uptake and Utilization
1. alpha,alpha-Trehalose-6-phosphate phosphoglucohydrolase (rxn00606), EC 3.2.1.93
   H2O + Trehalose 6-phosphate <-> D-Glucose + D-glucose-6-phosphate  (cytosol)
   Genes: peg.686

Propionyl-CoA to Succinyl-CoA Module
1. (S)-2-Methyl-3-oxopropanoyl-CoA carboxy-lyase (rxn00672), EC 4.1.1.41
   H+ + (S)-2-Methyl-3-oxopropanoyl-CoA_C25H36N7O19P3S -> CO2 + Propionyl-CoA  (cytosol)
   Genes: peg.1254

Chitin and N-acetylglucosamine utilization
1. N-Acetyl-D-glucosamine-6-phosphate amidohydrolase (rxn01484), EC 3.5.1.25
   H2O + N-Acetyl-D-glucosamine 6-phosphate <-> Acetate + D-Glucosamine phosphate  (cytosol)
   Genes: peg.1812

Hexitol degradation
1. ATP:D-fructose-6-phosphate 1-phosphotransferase (rxn00545), EC 2.7.1.11
   ATP + D-fructose-6-phosphate <-> ADP + D-fructose-1,6-bisphosphate  (cytosol)
   Genes: peg.1345

Calvin-Benson cycle
1. Sedoheptulose 1,7-bisphosphate D-glyceraldehyde-3-phosphate-lyase (rxn01334), EC 4.1.2.13
   Sedoheptulose 1,7-bisphosphate <-> Glycerone-phosphate + D-Erythrose4-phosphate  (cytosol)
   Genes: peg.109

Propanediol utilization
1. acetyl-CoA:phosphate acetyltransferase (rxn00670), EC 2.3.1.8
   Phosphate + H+ + Propionyl-CoA <-> CoA + Propionyl phosphate  (cytosol)
   Genes: peg.1210

Menaquinone and Phylloquinone Biosynthesis
1. rxn04674, EC 2.1.1.-
   S-Adenosyl-L-methionine + Demethylphylloquinone -> S-Adenosyl-homocysteine + H+ + Vitamin K1  (cytosol)
   Genes: peg.1724

Lipid A-Ara4N pathway ( Polymyxin resistance )
1. UDPglucose:NAD+ oxidoreductase (rxn00211), EC 1.1.1.22
   H2O + 2 NAD + UDP-glucose <-> 2 NADH + 3 H+ + UDPglucuronate  (cytosol)
   Genes: (peg.777) or (peg.903)

tRNA processing
1. Uracil hydro-lyase (adding D-ribose 5-phosphate) (rxn00776), EC 4.2.1.70
   Uracil + ribose-5-phosphate <-> H2O + Pseudouridine 5'-phosphate  (cytosol)
   Genes: (peg.1003 and peg.1457 and peg.442) or (peg.1003 and peg.1513 and peg.442) or (peg.118 and peg.1318)

Glu-tRNA(Gln) transamidation
1. L-Glutamate:tRNA(Glu) ligase (AMP-forming) (rxn06937), EC 6.1.1.17
   ATP + L-Glutamate + H+ + tRNA-Glu -> PPi + AMP + L-Glutamyl-tRNA-Glu  (cytosol)
   Genes: peg.290

Glyoxylate bypass
1. 4-Hydroxy-2-oxoglutarate glyoxylate-lyase (rxn00328), EC 4.1.3.16
   4-Hydroxy-2-oxoglutarate <-> Pyruvate + Glyoxalate  (cytosol)
   Genes: peg.846

Chorismate Synthesis
1. Chorismate pyruvatemutase (rxn01256), EC 5.4.99.5
   Chorismate -> Prephenate  (cytosol)
   Genes: peg.1719 and peg.867

tRNA modification Archaea Henri
1. GTP 7,8-8,9-dihydrolase (rxn00299), EC 3.5.4.16
   H2O + GTP -> Formate + H+ + 7,8-Dihydroneopterin 3'-triphosphate  (cytosol)
   Genes: peg.1182

Biotin biosynthesis
1. Biotin:CoA ligase (AMP-forming) (rxn00792), EC 6.2.1.11
   PPi + Biotinyl-5-AMP -> ATP + H+ + BIOT  (cytosol)
   Genes: peg.1486

D-Galacturonate Utilization
1. ATP:2-dehydro-3-deoxy-D-gluconate 6-phosphotransferase (rxn01123), EC 2.7.1.45
   ATP + 2-keto-3-deoxygluconate <-> ADP + 2-Keto-3-deoxy-6-phosphogluconate  (cytosol)
   Genes: peg.845